One subsystem of 54007.0 (lanl/friendlyNets), a genome-scale metabolic model of Anaerococcus octavius: 8 reactions and 8 genes.
The model file names no subsystems; reactions are grouped by the subsystem or pathway that their identifiers have in BiGG, VMH, KEGG or MetaCyc, so a group may be only a fragment of its pathway.

1. ATP:D-ribose 5-phosphotransferase, EC 2.7.1.15
   ATP + D-Ribose -> ADP + H+ + ribose-5-phosphate  (cytosol)
   Genes: WP_101539603.1

2. D-ribose-5-phosphate aldose-ketose-isomerase, EC 5.3.1.6
   ribose-5-phosphate <-> D-Ribulose5-phosphate  (cytosol)
   Genes: WP_101540083.1

3. D-Ribulose-5-phosphate 3-epimerase, EC 5.1.3.1
   D-Ribulose5-phosphate <-> D-Xylulose5-phosphate  (cytosol)
   Genes: WP_101540642.1

4. Sedoheptulose-7-phosphate:D-glyceraldehyde-3-phosphate glycolaldehyde transferase, EC 2.2.1.1
   Glyceraldehyde3-phosphate + Sedoheptulose7-phosphate <-> ribose-5-phosphate + D-Xylulose5-phosphate  (cytosol)
   Genes: WP_101539579.1

5. ATP:D-ribose-5-phosphate diphosphotransferase, EC 2.7.6.1
   ATP + ribose-5-phosphate <-> AMP + H+ + PRPP  (cytosol)
   Genes: WP_101540080.1

6. 2-deoxy-D-ribose-5-phosphate acetaldehyde-lyase (D-glyceraldehyde-3-phosphate-forming), EC 4.1.2.4
   deoxyribose-5-phosphate <-> Acetaldehyde + Glyceraldehyde3-phosphate  (cytosol)
   Genes: WP_180753943.1

7. sedoheptulose-7-phosphate:D-glyceraldehyde-3-phosphate glyceronetransferase, EC 2.2.1.2
   Sedoheptulose7-phosphate + Glyceraldehyde3-phosphate <-> D-fructose-6-phosphate + D-Erythrose4-phosphate  (cytosol)
   Genes: WP_101539588.1 or WP_101539580.1

8. Deoxyribokinase, EC 2.7.1.15
   ADP + H+ + deoxyribose-5-phosphate <-> Thyminose + ATP  (cytosol)
   Genes: WP_101539603.1

Subsystem: Pentose phosphate pathway